Cardiolipin Biosynthesis CL(a-13:0/i-22:0/i-21:0/a-25:0) (SMP0048751, PW049659)

Organism: Homo sapiens
Category: Disease

Description
Cardiolipin (CL) is an important component of the inner mitochondrial membrane where it constitutes about 20% of the total lipid composition. It is essential for the optimal function of numerous enzymes that are involved in mitochondrial energy metabolism. (Wikipedia) Cardiolipin biosynthesis occurs mainly in the mitochondria, but there also exists an alternative synthesis route for CDP-diacylglycerol that takes place in the endoplasmic reticulum. This second route may supplement this pathway. All membrane-localized enzymes are coloured dark green in the image. First, dihydroxyacetone phosphate (or glycerone phosphate) from glycolysis is used by the cytosolic enzyme glycerol-3-phosphate dehydrogenase [NAD(+)] to synthesize sn-glycerol 3-phosphate. Second, the mitochondrial outer membrane enzyme glycerol-3-phosphate acyltransferase esterifies an acyl-group to the sn-1 position of sn-glycerol 3-phosphate to form 1-acyl-sn-glycerol 3-phosphate (lysophosphatidic acid or LPA). Third, the enzyme 1-acyl-sn-glycerol-3-phosphate acyltransferase converts LPA into phosphatidic acid (PA or 1,2-diacyl-sn-glycerol 3-phosphate) by esterifying an acyl-group to the sn-2 position of the glycerol backbone. PA is then transferred to the inner mitochondrial membrane to continue cardiolipin synthesis. Fourth, magnesium-dependent phosphatidate cytidylyltransferase catalyzes the conversion of PA into CDP-diacylglycerol. Fifth, CDP-diacylglycerol--glycerol-3-phosphate 3-phosphatidyltransferase synthesizes phosphatidylglycerophosphate (PGP). Sixth, phosphatidylglycerophosphatase and protein-tyrosine phosphatase dephosphorylates PGP to form phosphatidylglycerol (PG). Last, cardiolipin synthase catalyzes the synthesis of cardiolipin by transferring a phosphatidyl group from a second CDP-diacylglycerol to PG. It requires a divalent metal cation cofactor. Newly synthesized cardiolipins undergo remodeling, a process carried out by the enzyme tafazzin. A mutated tafazzin gene disrupts this post-synthetic remodeling and causes Barth syndrome (BTHS), an X-linked human disease (PMID: 16973164). BTHS patients seem to lack acyl specificity and consequently, many potential cardiolipin species can exist (PMID: 16226238).

Reactions and transport
1. NADH + Dihydroxyacetone phosphate + Hydrogen Ion => NAD + Glycerol 3-phosphate; catalysed by Glycerol-3-phosphate dehydrogenase [NAD(+)], cytoplasmic (GPD1)
2. Anteisotridecanoyl-CoA + Glycerol 3-phosphate => Coenzyme A + LPA(a-13:0/0:0); catalysed by Glycerol-3-phosphate acyltransferase 1, mitochondrial (GPAM)
3. LPA(a-13:0/0:0) + Isodocosanoyl-CoA => Coenzyme A + PA(a-13:0/i-22:0); catalysed by 1-acyl-sn-glycerol-3-phosphate acyltransferase epsilon (AGPAT5)
4. Cytidine triphosphate + PA(a-13:0/i-22:0) => CDP-DG(a-13:0/i-22:0) + Pyrophosphate; catalysed by Phosphatidate cytidylyltransferase 2 (CDS2); EC 2.7.7.41
5. CDP-DG(a-13:0/i-22:0) + Glycerol 3-phosphate => PGP(a-13:0/i-22:0) + Cytidine monophosphate; catalysed by CDP-diacylglycerol--glycerol-3-phosphate 3-phosphatidyltransferase, mitochondrial (PGS1); EC 2.7.8.5
6. PGP(a-13:0/i-22:0) + Water => PG(a-13:0/i-22:0) + Phosphate; catalysed by Phosphatidylglycerophosphatase and protein-tyrosine phosphatase 1 (PTPMT1)
7. CDP-DG(i-21:0/a-25:0) + PG(a-13:0/i-22:0) => Cytidine monophosphate + CL(a-13:0/i-22:0/i-21:0/a-25:0); catalysed by Cardiolipin synthase (CRLS1)

Linked pathways
Glycolysis via Dihydroxyacetone phosphate

Proteins
Phosphatidate cytidylyltransferase 2 (CDS2, O95674); Cardiolipin synthase (CRLS1, Q9UJA2); CDP-diacylglycerol--glycerol-3-phosphate 3-phosphatidyltransferase, mitochondrial (PGS1, Q32NB8); Glycerol-3-phosphate acyltransferase 1, mitochondrial (GPAM, Q9HCL2); Glycerol-3-phosphate dehydrogenase [NAD(+)], cytoplasmic (GPD1, P21695); Phosphatidylglycerophosphatase and protein-tyrosine phosphatase 1 (PTPMT1, Q8WUK0); 1-acyl-sn-glycerol-3-phosphate acyltransferase epsilon (AGPAT5, Q9NUQ2)

Metabolites
Anteisotridecanoyl-CoA; CDP-DG(a-13:0/i-22:0); CDP-DG(i-21:0/a-25:0); CL(a-13:0/i-22:0/i-21:0/a-25:0); Coenzyme A; Cytidine monophosphate; Cytidine triphosphate; Dihydroxyacetone phosphate; Glycerol 3-phosphate; Hydrogen Ion; Isodocosanoyl-CoA; LPA(a-13:0/0:0); NAD; NADH; PA(a-13:0/i-22:0); PG(a-13:0/i-22:0); PGP(a-13:0/i-22:0); Phosphate; Pyrophosphate; Water

References
PMID 16678169, PMID 21173190, PMID 22409430, PMID 18238778, PMID 16460752, PMID 24549054, PMID 7772607, PMID 14702039, PMID 17974005